Pathway: Sulfur cycle - Arcanobacterium phocisimile
KEGG pathway apho01320
Organism: Arcanobacterium phocisimile (Prokaryotes > Bacteria > Actinomycetota > Arcanobacterium)
Derived from the reference map by orthology, which does not show that the pathway is active here.
Class: Pathway map

## Reactions
Hydrogen sulfide => L-Cysteine. O-Acetyl-L-serine + Hydrogen sulfide <=> L-Cysteine + Acetate (R00897, EC 2.5.1.47). Catalysed by cysteine synthase: cysK (JTE88_02400).

## Modules complete in this genome
Cysteine biosynthesis, serine => cysteine (M00021)
